Nitrogen metabolism in Gemella morbillorum
Subsystem of 29391.22 (emmamglass/PATHGENN), a genome-scale metabolic model of Gemella morbillorum. It holds 4 reactions and 7 genes.
The model file names no subsystems; reactions are grouped by the subsystem or pathway that their identifiers have in BiGG, VMH, KEGG or MetaCyc, so a group may be only a fragment of its pathway.
Identifiers like gmo:NCTC11323_01179 are KEGG genes, often of other species, which seem to stand in for this genome's matching genes.

reaction | equation | compartment | EC | gene rule | PMID
ATP:carbamate phosphotransferase | Carbamate + ATP <-> ADP + Carbamoylphosphate | cytosol | 2.7.2.2 | haxi:HAALTHF_04080n or gmo:NCTC11323_01179 or cmp:Cha6605_1927 or gmo:NCTC11323_01180 | -
reduced ferredoxin:dinitrogen oxidoreductase (ATP-hydrolysing) | N2 + 16 H2O + 16 ATP + 8 Reducedferredoxin <-> H2 + 16 ADP + 16 Phosphate + 2 NH3 + 6 H+ + 8 Oxidizedferredoxin | cytosol | 1.18.6.1 | mmx:MmarC6_0803 | -
ethylnitronate:oxygen 2-oxidoreductase (nitrite-forming) | Ethylnitronate + O2 + H+ + FMNH2 <-> H2O + FMN + Acetaldehyde + Nitrite | cytosol | 1.13.12.16 | abut:Ami103574_14870 | -
ammonium-hydroxide:NADP+ oxidoreductase | Nitrite + 3 NADH + 4 H+ -> NH4OH + H2O + 3 NAD | cytosol | 1.7.1.4 | hpk:Hprae_0884 | -

Genes: haxi:HAALTHF_04080n, gmo:NCTC11323_01179, cmp:Cha6605_1927, gmo:NCTC11323_01180, mmx:MmarC6_0803, hpk:Hprae_0884, abut:Ami103574_14870